Gemmata_massiliana (AuReMe/HoloInteract): L-histidine degradation III
Organism: Gemmata massiliana
4 reactions and 4 genes.

1. histidine ammonia-lyase
   L-histidine → ammonium + urocanate  (cytosol)
   Genes: SOIL9_RS35925

2. urocanate hydratase
   urocanate + H2O → 4-imidazolone-5-propanoate  (cytosol)
   Genes: SOIL9_RS08190

3. imidazolonepropionase
   4-imidazolone-5-propanoate + H2O → N-formimino-L-glutamate  (cytosol)
   Genes: SOIL9_RS08180

4. bifunctional 5,10-methylenetetrahydrofolate dehydrogenase/5,10-methenyltetrahydrofolate cyclohydrolase
   a 5,10-methenyltetrahydrofolate + H2O ⇌ an N10-formyltetrahydrofolate + H+  (cytosol)
   Genes: SOIL9_RS26590

Genes: SOIL9_RS35925, SOIL9_RS08180, SOIL9_RS26590, SOIL9_RS08190